# Nucleotide metabolism - Fructilactobacillus lindneri
KEGG pathway lle01232
Organism: Fructilactobacillus lindneri (Prokaryotes > Bacteria > Bacilli > Fructilactobacillus)
Derived from the reference map by orthology, which does not show that the pathway is active here.
Class: Pathway map

## Deoxyribonucleotide biosynthesis, ADP/GDP/CDP/UDP => dATP/dGTP/dCTP/dUTP (module M00053, partly present)
Step 1: ADP => dADP. dADP + Thioredoxin disulfide + H2O <=> Thioredoxin + ADP (R02017, EC 1.17.4.1). Catalysed by ribonucleoside-diphosphate reductase alpha chain: AYR59_00035; ribonucleoside-diphosphate reductase beta chain: AYR59_00040.
Step 2: dADP <=> dATP. Reaction R01137. No gene is listed for this step.
Step 3: New starting compound: GDP => dGDP. dGDP + Thioredoxin disulfide + H2O <=> GDP + Thioredoxin (R02019, EC 1.17.4.1). Catalysed by ribonucleoside-diphosphate reductase alpha chain: AYR59_00035; ribonucleoside-diphosphate reductase beta chain: AYR59_00040.
Step 4: dGDP <=> dGTP. Reaction R01857. No gene is listed for this step.
Step 5: New starting compound: CDP => dCDP. dCDP + Thioredoxin disulfide + H2O <=> Thioredoxin + CDP (R02024, EC 1.17.4.1). Catalysed by ribonucleoside-diphosphate reductase alpha chain: AYR59_00035; ribonucleoside-diphosphate reductase beta chain: AYR59_00040.
Step 6: dCDP <=> dCTP. Reaction R02326. No gene is listed for this step.
Step 7: New starting compound: UDP <=> dUDP. dUDP + Thioredoxin disulfide + H2O <=> Thioredoxin + UDP (R02018, EC 1.17.4.1). Catalysed by ribonucleoside-diphosphate reductase alpha chain: AYR59_00035; ribonucleoside-diphosphate reductase beta chain: AYR59_00040.
Step 8: dUDP <=> dUTP. Reaction R02331. No gene is listed for this step.

## Pyrimidine deoxyribonucleotide biosynthesis, UDP => dTTP (module M00938, partly present)
Step 1: UDP <=> dUDP. Reaction R02018 (AYR59_00035, AYR59_00040), as in step 7 of module M00053.
Step 2: dUDP <=> dUTP. Reaction R02331. No gene is listed for this step.
Step 3: dUTP => dUMP. dUTP + H2O <=> dUMP + Diphosphate (R02100, EC 3.6.1.23). Catalysed by dUTP diphosphatase: AYR59_00130.
Step 4: dUMP => dTMP. dUMP + 5,10-Methylenetetrahydrofolate <=> Dihydrofolate + dTMP (R02101, EC 2.1.1.45). Catalysed by thymidylate synthase: AYR59_05380.
Step 5: dTMP => dTDP. ATP + dTMP <=> ADP + dTDP (R02094, EC 2.7.4.9). Catalysed by dTMP kinase: AYR59_07135.
Step 6: dTDP <=> dTTP. Reaction R02093. No gene is listed for this step.

## Adenine ribonucleotide biosynthesis, IMP => ADP,ATP (module M00049, partly present)
Step 1: IMP => N6-(1,2-Dicarboxyethyl)-AMP. GTP + IMP + L-Aspartate <=> GDP + Orthophosphate + N6-(1,2-Dicarboxyethyl)-AMP (R01135, EC 6.3.4.4). Catalysed by adenylosuccinate synthase: AYR59_02950.
Step 2: N6-(1,2-Dicarboxyethyl)-AMP => AMP. N6-(1,2-Dicarboxyethyl)-AMP <=> Fumarate + AMP (R01083, EC 4.3.2.2). Catalysed by adenylosuccinate lyase: AYR59_03620.
Step 3: AMP <=> ADP. ATP + AMP <=> 2 ADP (R00127, EC 2.7.4.3). Catalysed by adenylate kinase: AYR59_03835.
Step 4: ADP <=> ATP. Reaction R00331. No gene is listed for this step.

## Guanine ribonucleotide biosynthesis, IMP => GDP,GTP (module M00050, partly present)
Step 1: IMP => Xanthosine 5'-phosphate. Reaction R01130. No gene is listed for this step.
Step 2: Xanthosine 5'-phosphate => GMP. ATP + Xanthosine 5'-phosphate + Ammonia <=> AMP + Diphosphate + GMP (R01230, EC 6.3.5.2). Catalysed by GMP synthase (glutamine-hydrolysing): AYR59_02610. Alternatively: ATP + Xanthosine 5'-phosphate + L-Glutamine + H2O <=> AMP + Diphosphate + GMP + L-Glutamate (R01231, EC 6.3.5.2). Catalysed by GMP synthase (glutamine-hydrolysing): AYR59_02610.
Step 3: GMP <=> GDP. ATP + GMP <=> ADP + GDP (R00332, EC 2.7.4.8). Catalysed by guanylate kinase: AYR59_03320, AYR59_05725.
Step 4: GDP <=> GTP. Reaction R00330. No gene is listed for this step.

## Pyrimidine ribonucleotide biosynthesis, UMP => UDP/UTP,CDP/CTP (module M00052, partly present)
Step 1: UMP <=> UDP. ATP + UMP <=> ADP + UDP (R00158, EC 2.7.4.22). Catalysed by uridylate kinase: pyrH (AYR59_05030).
Step 2: UDP <=> UTP. Reaction R00156. No gene is listed for this step.
Step 3: UTP => CTP. ATP + UTP + Ammonia <=> ADP + Orthophosphate + CTP (R00571, EC 6.3.4.2). Catalysed by CTP synthase: AYR59_00345. Alternatively: ATP + UTP + L-Glutamine + H2O <=> ADP + Orthophosphate + CTP + L-Glutamate (R00573, EC 6.3.4.2). Catalysed by CTP synthase: AYR59_00345.
Step 4: CTP <=> CDP. Reaction R00570. No gene is listed for this step.

## Further reactions
* Adenosine => Inosine. Adenosine + H2O <=> Inosine + Ammonia (R01560, EC 3.5.4.4). Catalysed by adenosine deaminase: AYR59_03280.
* Adenine <=> AMP. AMP + Diphosphate <=> Adenine + 5-Phospho-alpha-D-ribose 1-diphosphate (R00190, EC 2.4.2.7). Catalysed by adenine phosphoribosyltransferase: AYR59_04820.
* Hypoxanthine => IMP. IMP + Diphosphate <=> Hypoxanthine + 5-Phospho-alpha-D-ribose 1-diphosphate (R01132, EC 2.4.2.8). Catalysed by hypoxanthine phosphoribosyltransferase: AYR59_00255.
* GMP => IMP. IMP + Ammonia + NADP+ <=> GMP + NADPH + H+ (R01134, EC 1.7.1.7). Catalysed by GMP reductase: AYR59_01465.
* Guanine => GMP. GMP + Diphosphate <=> Guanine + 5-Phospho-alpha-D-ribose 1-diphosphate (R01229, EC 2.4.2.8). Catalysed by hypoxanthine phosphoribosyltransferase: AYR59_00255.
* dGMP <=> dGDP. ATP + dGMP <=> ADP + dGDP (R02090, EC 2.7.4.8). Catalysed by guanylate kinase: AYR59_03320, AYR59_05725.
* Cytosine => Uracil. Cytosine + H2O <=> Uracil + Ammonia (R00974, EC 3.5.4.1). Catalysed by cytosine/creatinine deaminase: AYR59_02955.
* Uracil => UMP. UMP + Diphosphate <=> Uracil + 5-Phospho-alpha-D-ribose 1-diphosphate (R00966, EC 2.4.2.9). Catalysed by uracil phosphoribosyltransferase: AYR59_06585; pyrimidine operon attenuation protein / uracil phosphoribosyltransferase: AYR59_05490.
* Uridine => UMP. ATP + Uridine <=> ADP + UMP (R00964, EC 2.7.1.48). Catalysed by uridine kinase: AYR59_05845.
* Uridine => UMP. GTP + Uridine <=> GDP + UMP (R00968, EC 2.7.1.48). Catalysed by uridine kinase: AYR59_05845.
* Cytidine => CMP. ATP + Cytidine <=> ADP + CMP (R00513, EC 2.7.1.48). Catalysed by uridine kinase: AYR59_05845.
* CMP <=> CDP. ATP + CMP <=> ADP + CDP (R00512, EC 2.7.4.25). Catalysed by CMP/dCMP kinase: AYR59_05345.
* Cytidine => CMP. GTP + Cytidine <=> GDP + CMP (R00517, EC 2.7.1.48). Catalysed by uridine kinase: AYR59_05845.
* dCMP => dUMP. dCMP + H2O <=> dUMP + Ammonia (R01663, EC 3.5.4.12). Catalysed by dCMP deaminase: AYR59_04480.
* dUMP => dUDP. ATP + dUMP <=> ADP + dUDP (R02098, EC 2.7.4.9). Catalysed by dTMP kinase: AYR59_07135.
* Deoxyuridine => dUMP. ATP + Deoxyuridine <=> ADP + dUMP (R02099, EC 2.7.1.21). Catalysed by thymidine kinase: AYR59_06610.
* dCMP <=> dCDP. ATP + dCMP <=> ADP + dCDP (R01665, EC 2.7.4.25). Catalysed by CMP/dCMP kinase: AYR59_05345.
* Thymidine => dTMP. ATP + Thymidine <=> ADP + dTMP (R01567, EC 2.7.1.21). Catalysed by thymidine kinase: AYR59_06610.
* Xanthine => Xanthosine 5'-phosphate. Xanthosine 5'-phosphate + Diphosphate <=> Xanthine + 5-Phospho-alpha-D-ribose 1-diphosphate (R02142, EC 2.4.2.8). Catalysed by hypoxanthine phosphoribosyltransferase: AYR59_00255.
* XTP => Xanthosine 5'-phosphate. XTP + H2O <=> Xanthosine 5'-phosphate + Diphosphate (R02720, EC 3.6.1.66). Catalysed by XTP/dITP diphosphohydrolase: AYR59_06300.
* dITP => 2'-Deoxyinosine 5'-phosphate. dITP + H2O <=> 2'-Deoxyinosine 5'-phosphate + Diphosphate (R03531, EC 3.6.1.66). Catalysed by XTP/dITP diphosphohydrolase: AYR59_06300.
* dAMP <=> dADP. ATP + dAMP <=> ADP + dADP (R01547, EC 2.7.4.3). Catalysed by adenylate kinase: AYR59_03835.
* Deoxyadenosine => Deoxyinosine. Deoxyadenosine + H2O <=> Deoxyinosine + Ammonia (R02556, EC 3.5.4.4). Catalysed by adenosine deaminase: AYR59_03280.
